Pathway: Ribosome biogenesis in eukaryotes - Bifidobacterium breve JCM 7019
KEGG pathway bbrc03008
Organism: Bifidobacterium breve JCM 7019 (Prokaryotes > Bacteria > Actinomycetota > Bifidobacterium)
Projected from a reference pathway through KEGG orthologs, so not all of it need apply to this organism.
Class: Genetic Information Processing > Translation

Genes
- B7019_0357: Ribonuclease III [K03685; EC 3.1.26.3]
- B7019_1666: Oligoribonuclease [K13288; EC 3.1.-.-]
